glycogen biosynthesis I (from ADP-D-Glucose) in Ectocarpus
Subsystem of 16bestgem Ectocarpus sp7, a genome-scale metabolic model of Ectocarpus. It holds 3 reactions and 9 genes.

- α-D-glucopyranose 1-phosphate <-> D-glucopyranose 6-phosphate in the cytosol. alpha-D-Glucose 1-phosphate 1,6-phosphomutase, encoded by (Ec_06_005460_1) or (Ec_01_006380_3 and Ec_01_006380_1) or (Ec_10_005030_1) or (Ec_16_004100_1) or (Ec_19_004310_1) or (Ec_17_001480_1).
- a (1→4)-α-D-glucan -> a glycogen in the cytosol. (1->4)-alpha-D-glucan:(1->4)-alpha-D-glucan 6-alpha-D-[(1->4)-alpha-D-glucano]-transferase, encoded by Ec_16_003070_1.
- ADP-α-D-glucose + a (1→4)-α-D-glucan <-> ADP + a (1→4)-α-D-glucan in the cytosol. ADP-glucose:1,4-alpha-D-glucan 4-alpha-D-glucosyltransferase, encoded by Ec_25_001970_1.